2-Oxocarboxylic acid metabolism - Aureliella helgolandensis
KEGG pathway ahel01210
Organism: Aureliella helgolandensis (Prokaryotes > Bacteria > Planctomycetota > Aureliella)
Derived from the reference map by orthology, which does not show that the pathway is active here.
Class: Pathway map

2-Oxocarboxylic acids, also called 2-oxo acids and alpha-keto acids, are the most elementary set of metabolites that includes pyruvate (2-oxopropanoate), 2-oxobutanoate, oxaloacetate (2-oxosuccinate) and 2-oxoglutarate. This diagram illustrates the architecture of chain extension and modification reaction modules for 2-oxocarboxylic acids. The chain extension module RM001 is a tricarboxylic pathway where acetyl-CoA derived carbon is used to extend the chain length by one. The chain modification modules RM002 (including RM032) and RM033, together with a reductive amination step (RC00006 or RC00036), generate basic and branched-chain amino acids, respectively. The modification module RM030 is used in the biosynthesis of glucosinolates, a class of plant secondary metabolites, for conversion to oxime followed by addition of thio-glucose moiety. Furthermore, the chain extension from 2-oxoadipate to 2-oxosuberate is followed by coenzyme B biosynthesis in methonogenic archaea.

## Valine/isoleucine biosynthesis, pyruvate => valine / 2-oxobutanoate => isoleucine (module M00019, complete in this genome)
1) Pyruvate => (S)-2-Acetolactate. (S)-2-Acetolactate + CO2 <=> 2 Pyruvate (R00226, EC 2.2.1.6). Catalysed by acetolactate synthase I/II/III large subunit: ilvB1 (Q31a_26780); acetolactate synthase I/III small subunit: ilvH (Q31a_44820).
2) (S)-2-Acetolactate <=> 3-Hydroxy-3-methyl-2-oxobutanoic acid (R05071, EC 1.1.1.86). Catalysed by ketol-acid reductoisomerase: ilvC (Q31a_44830).
3) 3-Hydroxy-3-methyl-2-oxobutanoic acid => (R)-2,3-Dihydroxy-3-methylbutanoate. (R)-2,3-Dihydroxy-3-methylbutanoate + NADP+ <=> 3-Hydroxy-3-methyl-2-oxobutanoic acid + NADPH + H+ (R04440, EC 1.1.1.86). Catalysed by ketol-acid reductoisomerase: ilvC.
- Alternative to steps 2-3: (S)-2-Acetolactate => (R)-2,3-Dihydroxy-3-methylbutanoate. (R)-2,3-Dihydroxy-3-methylbutanoate + NADP+ <=> (S)-2-Acetolactate + NADPH + H+ (R04439, EC 1.1.1.86). Catalysed by ketol-acid reductoisomerase: ilvC.
4) (R)-2,3-Dihydroxy-3-methylbutanoate => 3-Methyl-2-oxobutanoic acid. (R)-2,3-Dihydroxy-3-methylbutanoate <=> 3-Methyl-2-oxobutanoic acid + H2O (R04441, EC 4.2.1.9). Catalysed by dihydroxy-acid dehydratase: ilvD_2 (Q31a_15870).
5) 3-Methyl-2-oxobutanoic acid <=> L-Valine. L-Valine + 2-Oxoglutarate <=> 3-Methyl-2-oxobutanoic acid + L-Glutamate (R01214, EC 2.6.1.42). Catalysed by branched-chain amino acid aminotransferase: ilvE_1 (Q31a_03240), ilvE_2 (Q31a_45390).
6) New starting compound: 2-Oxobutanoate => (S)-2-Aceto-2-hydroxybutanoate. Pyruvate + 2-Oxobutanoate <=> (S)-2-Aceto-2-hydroxybutanoate + CO2 (R08648, EC 2.2.1.6). Catalysed by acetolactate synthase I/II/III large subunit: ilvB1; acetolactate synthase I/III small subunit: ilvH.
7) (S)-2-Aceto-2-hydroxybutanoate <=> (R)-3-Hydroxy-3-methyl-2-oxopentanoate (R05069, EC 1.1.1.86). Catalysed by ketol-acid reductoisomerase: ilvC.
8) (R)-3-Hydroxy-3-methyl-2-oxopentanoate => (R)-2,3-Dihydroxy-3-methylpentanoate. (R)-2,3-Dihydroxy-3-methylpentanoate + NADP+ <=> (R)-3-Hydroxy-3-methyl-2-oxopentanoate + NADPH + H+ (R05068, EC 1.1.1.86). Catalysed by ketol-acid reductoisomerase: ilvC.
9) (R)-2,3-Dihydroxy-3-methylpentanoate => (S)-3-Methyl-2-oxopentanoic acid. (R)-2,3-Dihydroxy-3-methylpentanoate <=> (S)-3-Methyl-2-oxopentanoic acid + H2O (R05070, EC 4.2.1.9). Catalysed by dihydroxy-acid dehydratase: ilvD_2.
10) (S)-3-Methyl-2-oxopentanoic acid <=> L-Isoleucine. L-Isoleucine + 2-Oxoglutarate <=> (S)-3-Methyl-2-oxopentanoic acid + L-Glutamate (R02199, EC 2.6.1.42). Catalysed by branched-chain amino acid aminotransferase: ilvE_1, ilvE_2.

## Citrate cycle, first carbon oxidation, oxaloacetate => 2-oxoglutarate (module M00010, complete in this genome)
1) Oxaloacetate + Acetyl-CoA => Citrate. Citrate + CoA <=> Acetyl-CoA + H2O + Oxaloacetate (R00351, EC 2.3.3.1). Catalysed by citrate synthase: gltA2 (Q31a_30190).
2) Citrate => Isocitrate. Citrate <=> cis-Aconitate + H2O (R01325, EC 4.2.1.3). Catalysed by aconitate hydratase: acoA (Q31a_60740). Then: Isocitrate <=> cis-Aconitate + H2O (R01900, EC 4.2.1.3). Catalysed by aconitate hydratase: acoA. Alternatively: Citrate <=> Isocitrate (R01324, EC 4.2.1.3). Catalysed by aconitate hydratase: acoA.
3) Isocitrate => 2-Oxoglutarate. Isocitrate + NADP+ <=> Oxalosuccinate + NADPH + H+ (R01899, EC 1.1.1.42). Catalysed by isocitrate dehydrogenase: icd (Q31a_46530). Then: Oxalosuccinate <=> 2-Oxoglutarate + CO2 (R00268, EC 1.1.1.42). Catalysed by isocitrate dehydrogenase: icd. Alternatively: Isocitrate + NADP+ <=> 2-Oxoglutarate + CO2 + NADPH + H+ (R00267, EC 1.1.1.42). Catalysed by isocitrate dehydrogenase: icd.

## Ornithine biosynthesis, glutamate => ornithine (module M00028, complete in this genome)
1) L-Glutamate => N-Acetyl-L-glutamate. Acetyl-CoA + L-Glutamate <=> CoA + N-Acetyl-L-glutamate (R00259, EC 2.3.1.1). Catalysed by amino-acid N-acetyltransferase: argA (Q31a_08900); glutamate N-acetyltransferase / amino-acid N-acetyltransferase: argJ (Q31a_00440).
2) N-Acetyl-L-glutamate => N-Acetyl-L-glutamate 5-phosphate. ATP + N-Acetyl-L-glutamate <=> ADP + N-Acetyl-L-glutamate 5-phosphate (R02649, EC 2.7.2.8). Catalysed by acetylglutamate kinase: argB (Q31a_27550).
3) N-Acetyl-L-glutamate 5-phosphate => N-Acetyl-L-glutamate 5-semialdehyde. N-Acetyl-L-glutamate 5-semialdehyde + Orthophosphate + NADP+ <=> N-Acetyl-L-glutamate 5-phosphate + NADPH + H+ (R03443, EC 1.2.1.38). Catalysed by N-acetyl-gamma-glutamyl-phosphate reductase: argC (Q31a_00450).
4) N-Acetyl-L-glutamate 5-semialdehyde => N-Acetylornithine. N-Acetylornithine + 2-Oxoglutarate <=> N-Acetyl-L-glutamate 5-semialdehyde + L-Glutamate (R02283, EC 2.6.1.11). Catalysed by acetylornithine/N-succinyldiaminopimelate aminotransferase: argD_1 (Q31a_27540).
5) N-Acetylornithine => L-Ornithine. N-Acetylornithine + H2O <=> Acetate + L-Ornithine (R00669, EC 3.5.1.16). Catalysed by acetylornithine deacetylase: argE (Q31a_08910). Alternatively: N-Acetylornithine + L-Glutamate <=> L-Ornithine + N-Acetyl-L-glutamate (R02282, EC 2.3.1.35). Catalysed by glutamate N-acetyltransferase / amino-acid N-acetyltransferase: argJ.

## Leucine biosynthesis, 2-oxoisovalerate => 2-oxoisocaproate (module M00432, complete in this genome)
1) 3-Methyl-2-oxobutanoic acid + Acetyl-CoA => alpha-Isopropylmalate. alpha-Isopropylmalate + CoA <=> Acetyl-CoA + 3-Methyl-2-oxobutanoic acid + H2O (R01213, EC 2.3.3.13). Catalysed by 2-isopropylmalate synthase: leuA_1 (Q31a_30750), leuA_2 (Q31a_61690).
2) alpha-Isopropylmalate => (2R,3S)-3-Isopropylmalate. alpha-Isopropylmalate <=> 2-Isopropylmaleate + H2O (R03968, EC 4.2.1.33). Catalysed by 3-isopropylmalate/(R)-2-methylmalate dehydratase large subunit: leuC (Q31a_07110); 3-isopropylmalate/(R)-2-methylmalate dehydratase small subunit: leuD (Q31a_07100). Then: (2R,3S)-3-Isopropylmalate <=> 2-Isopropylmaleate + H2O (R04001, EC 4.2.1.33). Catalysed by 3-isopropylmalate/(R)-2-methylmalate dehydratase large subunit: leuC; 3-isopropylmalate/(R)-2-methylmalate dehydratase small subunit: leuD.
3) (2R,3S)-3-Isopropylmalate => 4-Methyl-2-oxopentanoate. (2R,3S)-3-Isopropylmalate + NAD+ <=> (2S)-2-Isopropyl-3-oxosuccinate + NADH + H+ (R04426, EC 1.1.1.85). Catalysed by 3-isopropylmalate dehydrogenase: leuB (Q31a_21380), ttuC' (Q31a_38380). Then: 4-Methyl-2-oxopentanoate + CO2 <=> (2S)-2-Isopropyl-3-oxosuccinate (R01652). Non-enzymatic.

## Isoleucine biosynthesis, pyruvate => 2-oxobutanoate (module M00535, partly present)
1) Pyruvate => (R)-2-Methylmalate. Reaction R07399. No gene is listed for this step.
2) (R)-2-Methylmalate => 2-Methylmaleate. (R)-2-Methylmalate <=> 2-Methylmaleate + H2O (R03896, EC 4.2.1.35). Catalysed by 3-isopropylmalate/(R)-2-methylmalate dehydratase large subunit: leuC; 3-isopropylmalate/(R)-2-methylmalate dehydratase small subunit: leuD.
3) 2-Methylmaleate => D-erythro-3-Methylmalate. 2-Methylmaleate + H2O <=> D-erythro-3-Methylmalate (R03898, EC 4.2.1.35). Catalysed by 3-isopropylmalate/(R)-2-methylmalate dehydratase large subunit: leuC; 3-isopropylmalate/(R)-2-methylmalate dehydratase small subunit: leuD.
4) D-erythro-3-Methylmalate => 2-Oxobutanoate. 2-Oxobutanoate + CO2 + NADH + H+ <=> D-erythro-3-Methylmalate + NAD+ (R00994, EC 1.1.1.85). Catalysed by 3-isopropylmalate dehydrogenase: leuB, ttuC'.

## Further reactions
- L-Aspartate => 4-Phospho-L-aspartate. ATP + L-Aspartate <=> ADP + 4-Phospho-L-aspartate (R00480, EC 2.7.2.4). Catalysed by aspartate kinase: lysC (Q31a_26560).
- 4-Phospho-L-aspartate => L-Aspartate 4-semialdehyde. L-Aspartate 4-semialdehyde + Orthophosphate + NADP+ <=> 4-Phospho-L-aspartate + NADPH + H+ (R02291, EC 1.2.1.11). Catalysed by aspartate-semialdehyde dehydrogenase: asd (Q31a_56810).
- Links 2-Oxoglutarate + L-Phenylalanine and L-Glutamate + Phenylpyruvate. L-Phenylalanine + 2-Oxoglutarate <=> Phenylpyruvate + L-Glutamate (R00694, EC 2.6.1.1). Catalysed by aspartate aminotransferase: aspC_1 (Q31a_22500).
- Links 2-Oxoglutarate + L-Tyrosine and L-Glutamate + 3-(4-Hydroxyphenyl)pyruvate. L-Tyrosine + 2-Oxoglutarate <=> 3-(4-Hydroxyphenyl)pyruvate + L-Glutamate (R00734, EC 2.6.1.1). Catalysed by aspartate aminotransferase: aspC_1.
- 2-Oxoglutarate => Succinyl-CoA. 2 Reduced ferredoxin + Succinyl-CoA + CO2 + 2 H+ <=> 2 Oxidized ferredoxin + 2-Oxoglutarate + CoA (R01197, EC 1.2.7.11, 1.2.7.3). Catalysed by 2-oxoglutarate/2-oxoacid ferredoxin oxidoreductase subunit alpha: korA (Q31a_45670); 2-oxoglutarate/2-oxoacid ferredoxin oxidoreductase subunit beta: korB (Q31a_45660).
- 2-Oxoglutarate => Succinyl-CoA. 2-Oxoglutarate + CoA + NAD+ <=> Succinyl-CoA + CO2 + NADH + H+ (R08549, EC 1.2.1.105). Catalysed by 2-oxoglutarate dehydrogenase E1 component: sucA (Q31a_23910); dihydrolipoyl dehydrogenase: Q31a_09340, lpdA (Q31a_58170); 2-oxoglutarate dehydrogenase E2 component (dihydrolipoamide succinyltransferase): sucB (Q31a_23900).
- 2-Oxoadipate => Glutaryl-CoA. 2-Oxoadipate + CoA + NAD+ <=> Glutaryl-CoA + CO2 + NADH + H+ (R01933, EC 1.2.1.-). Catalysed by dihydrolipoyl dehydrogenase: Q31a_09340, lpdA; 2-oxoglutarate dehydrogenase E2 component (dihydrolipoamide succinyltransferase): sucB.
- 2-Oxoadipate <=> L-2-Aminoadipate. L-2-Aminoadipate + 2-Oxoglutarate <=> 2-Oxoadipate + L-Glutamate (R01939, EC 2.6.1.39). Catalysed by 2-aminoadipate transaminase: lysN (Q31a_15680).
- Pyruvate => Acetyl-CoA. Pyruvate + CoA + NAD+ <=> Acetyl-CoA + CO2 + NADH + H+ (R00209, EC 1.2.1.104). Catalysed by pyruvate dehydrogenase E1 component: aceE (Q31a_58150); dihydrolipoyl dehydrogenase: Q31a_09340, lpdA; pyruvate dehydrogenase E2 component (dihydrolipoyllysine-residue acetyltransferase): pdhC (Q31a_58140).
- Pyruvate => Acetyl-CoA. 2 Reduced ferredoxin + Acetyl-CoA + CO2 + 2 H+ <=> 2 Oxidized ferredoxin + Pyruvate + CoA (R01196, EC 1.2.7.11). Catalysed by 2-oxoglutarate/2-oxoacid ferredoxin oxidoreductase subunit alpha: korA; 2-oxoglutarate/2-oxoacid ferredoxin oxidoreductase subunit beta: korB.
- 3-Methyl-2-oxobutanoic acid => 2-Methylpropanoyl-CoA. 3-Methyl-2-oxobutanoic acid + CoA + NAD+ <=> 2-Methylpropanoyl-CoA + CO2 + NADH + H+ (R01210, EC 1.2.1.25). Catalysed by dihydrolipoyl dehydrogenase: Q31a_09340, lpdA.
- 2-Oxobutanoate <=> (S)-2-Aminobutanoate. (S)-2-Aminobutanoate + 2-Oxoglutarate <=> 2-Oxobutanoate + L-Glutamate (R10991, EC 2.6.1.42). Catalysed by branched-chain amino acid aminotransferase: ilvE_1, ilvE_2.
- (S)-3-Methyl-2-oxopentanoic acid => (S)-2-Methylbutanoyl-CoA. (S)-3-Methyl-2-oxopentanoic acid + CoA + NAD+ <=> (S)-2-Methylbutanoyl-CoA + CO2 + NADH + H+ (R03171, EC 1.2.1.25). Catalysed by dihydrolipoyl dehydrogenase: Q31a_09340, lpdA.
- Oxaloacetate <=> L-Aspartate. L-Aspartate + 2-Oxoglutarate <=> Oxaloacetate + L-Glutamate (R00355, EC 2.6.1.1). Catalysed by aspartate aminotransferase: aspC_1.
- alpha-Isopropylmalate => (2R,3S)-3-Isopropylmalate. (2R,3S)-3-Isopropylmalate <=> alpha-Isopropylmalate (R10170, EC 4.2.1.33). Catalysed by 3-isopropylmalate/(R)-2-methylmalate dehydratase large subunit: leuC; 3-isopropylmalate/(R)-2-methylmalate dehydratase small subunit: leuD.
- (2R,3S)-3-Isopropylmalate => 4-Methyl-2-oxopentanoate. (2R,3S)-3-Isopropylmalate + NAD+ <=> 4-Methyl-2-oxopentanoate + CO2 + NADH + H+ (R10052, EC 1.1.1.85). Catalysed by 3-isopropylmalate dehydrogenase: leuB, ttuC'.
- 4-Methyl-2-oxopentanoate <=> L-Leucine. L-Leucine + 2-Oxoglutarate <=> 4-Methyl-2-oxopentanoate + L-Glutamate (R01090, EC 2.6.1.42). Catalysed by branched-chain amino acid aminotransferase: ilvE_1, ilvE_2.
- 4-Methyl-2-oxopentanoate => 3-Methylbutanoyl-CoA. 4-Methyl-2-oxopentanoate + CoA + NAD+ <=> 3-Methylbutanoyl-CoA + CO2 + NADH + H+ (R01651, EC 1.2.1.25). Catalysed by dihydrolipoyl dehydrogenase: Q31a_09340, lpdA.
- L-Alanine <=> Pyruvate. L-Alanine + Glyoxylate <=> Pyruvate + Glycine (R00369, EC 2.6.1.44, 2.6.1.-). Catalysed by alanine-glyoxylate transaminase / serine-glyoxylate transaminase / serine-pyruvate transaminase: pucG (Q31a_18500); 2-aminoadipate transaminase: lysN.
- 2-(2'-Methylthio)ethylmalic acid <=> 3-(2'-Methylthio)ethylmalic acid (R08620, EC 4.2.1.170). Catalysed by 3-isopropylmalate/(R)-2-methylmalate dehydratase large subunit: leuC.
- Links 2-Oxo-5-methylthiopentanoic acid and Homomethionine. 2-Oxo-5-methylthiopentanoic acid + L-Amino acid <=> Homomethionine + 2-Oxo acid (R08622, EC 2.6.1.-). Catalysed by branched-chain amino acid aminotransferase: ilvE_1, ilvE_2.
- 2-(3'-Methylthio)propylmalic acid <=> 3-(3'-Methylthio)propylmalic acid (R08624, EC 4.2.1.170). Catalysed by 3-isopropylmalate/(R)-2-methylmalate dehydratase large subunit: leuC.
- Links 2-Oxo-6-methylthiohexanoic acid and Dihomomethionine. 2-Oxo-6-methylthiohexanoic acid + L-Amino acid <=> Dihomomethionine + 2-Oxo acid (R08626, EC 2.6.1.-). Catalysed by branched-chain amino acid aminotransferase: ilvE_1, ilvE_2.
- 2-(4'-Methylthio)butylmalic acid <=> 3-(4'-Methylthio)butylmalic acid (R08628, EC 4.2.1.170). Catalysed by 3-isopropylmalate/(R)-2-methylmalate dehydratase large subunit: leuC.
- 2-(5'-Methylthio)pentylmalic acid <=> 3-(5'-Methylthio)pentylmalic acid (R08634, EC 4.2.1.170). Catalysed by 3-isopropylmalate/(R)-2-methylmalate dehydratase large subunit: leuC.
- 2-(6'-Methylthio)hexylmalic acid <=> 3-(6'-Methylthio)hexylmalic acid (R08641, EC 4.2.1.170). Catalysed by 3-isopropylmalate/(R)-2-methylmalate dehydratase large subunit: leuC.
- 2-(7'-Methylthio)heptylmalic acid <=> 3-(7'-Methylthio)heptylmalic acid (R08645, EC 4.2.1.170). Catalysed by 3-isopropylmalate/(R)-2-methylmalate dehydratase large subunit: leuC.

## Modules complete in this genome
- Valine/isoleucine biosynthesis, pyruvate => valine / 2-oxobutanoate => isoleucine (M00019)
- Ornithine biosynthesis, glutamate => ornithine (M00028)
- Citrate cycle, first carbon oxidation, oxaloacetate => 2-oxoglutarate (M00010)
- Citrate cycle, second carbon oxidation, 2-oxoglutarate => oxaloacetate (M00011)
- Leucine biosynthesis, 2-oxoisovalerate => 2-oxoisocaproate (M00432)
- Pyruvate oxidation, pyruvate => acetyl-CoA (M00307)
